Recon1 (opencobra/cobratoolbox): Transport, Extracellular (part 2 of 3)
Organism: Homo sapiens
537 reactions and 194 genes.

- lignocerate [cytosol] + sodium(1+) [cytosol] <=> sodium(1+) [extracellular space] + lignocerate [extracellular space]. Fatty acid electroneutral transport, encoded by (SLC27A5) or (SLC27A2).
- lignocerate [extracellular space] <=> lignocerate [cytosol]. Fatty acid transport via diffusion, no gene assigned.
- sodium(1+) [extracellular space] + L-threonine [cytosol] + L-serine [extracellular space] => sodium(1+) [cytosol] + L-serine [cytosol] + L-threonine [extracellular space]. L-serine/L-threonine Na-dependent exchange (Ser-L in), encoded by (SLC1A4) or (SLC1A5).
- palmitate [cytosol] + sodium(1+) [cytosol] <=> sodium(1+) [extracellular space] + palmitate [extracellular space]. Fatty acid electroneutral transport, encoded by (SLC27A1) or (SLC27A4) or (SLC27A1) or (SLC27A3).
- palmitate [extracellular space] <=> palmitate [cytosol]. HDCAtr, no gene assigned.
- L-cysteine [extracellular space] + L-glutamine [cytosol] + sodium(1+) [extracellular space] => L-cysteine [cytosol] + sodium(1+) [cytosol] + L-glutamine [extracellular space]. L-cysteine/L-glutamine Na-dependent exchange (Cys-L in), encoded by SLC1A5.
- L-cysteine [cytosol] + sodium(1+) [extracellular space] + L-glutamine [extracellular space] => L-cysteine [extracellular space] + L-glutamine [cytosol] + sodium(1+) [cytosol]. L-cysteine/L-glutamine Na-dependent exchange (Gln-L in), encoded by SLC1A5.
- L-cysteine [extracellular space] <=> L-cysteine [cytosol]. L-cysteine transport via diffusion (extracellular to cytosol), encoded by SLC43A2.
- L-cysteine [cytosol] + sodium(1+) [extracellular space] + L-serine [extracellular space] => L-cysteine [extracellular space] + sodium(1+) [cytosol] + L-serine [cytosol]. L-serine/L-cysteine Na-dependent exchange (Ser-L in), encoded by (SLC1A4) or (SLC1A5).
- L-cysteine [extracellular space] + sodium(1+) [extracellular space] => L-cysteine [cytosol] + sodium(1+) [cytosol]. L-cysteine reversible transport via sodium symport, encoded by SLC6A14.
- L-cysteine [extracellular space] + L-glutamine [cytosol] <=> L-cysteine [cytosol] + L-glutamine [extracellular space]. L-cysteine/L-glutamine reversible exchanger, encoded by SLC7A10 or SLC3A2.
- L-cysteine [cytosol] + glycine [extracellular space] <=> glycine [cytosol] + L-cysteine [extracellular space]. CYSGLYexR, encoded by (SLC7A10) and (SLC3A2).
- glycine [cytosol] + L-serine [extracellular space] <=> glycine [extracellular space] + L-serine [cytosol]. L-Serine/Glycine reversible exchange, encoded by SLC7A10 or SLC3A2.
- glycine [cytosol] + L-threonine [extracellular space] <=> glycine [extracellular space] + L-threonine [cytosol]. L-threonine/glycine reversible exchange, encoded by SLC7A10 or SLC3A2.
- sodium(1+) [extracellular space] + L-threonine [cytosol] + L-glutamine [extracellular space] => L-glutamine [cytosol] + sodium(1+) [cytosol] + L-threonine [extracellular space]. L-threonine/L-glutamine Na-dependent exchange (Gln-L in), encoded by SLC1A5.
- L-glutamine [cytosol] + sodium(1+) [extracellular space] + L-serine [extracellular space] => sodium(1+) [cytosol] + L-serine [cytosol] + L-glutamine [extracellular space]. L-serine/L-glutamine Na-dependent exchange (Ser-L in), encoded by SLC1A5.
- sodium(1+) [extracellular space] + L-serine [cytosol] + L-glutamine [extracellular space] => L-glutamine [cytosol] + sodium(1+) [cytosol] + L-serine [extracellular space]. L-serine/L-glutamine Na-dependent exchange (Gln-L in), encoded by SLC1A5.
- L-glutamine [cytosol] + sodium(1+) [extracellular space] + L-threonine [extracellular space] => sodium(1+) [cytosol] + L-threonine [cytosol] + L-glutamine [extracellular space]. L-threonine/L-glutamine Na-dependent exchange (Thr-L in), encoded by SLC1A5.
- proton [cytosol] + 2 sodium(1+) [extracellular space] + L-glutamine [extracellular space] <=> proton [extracellular space] + L-glutamine [cytosol] + 2 sodium(1+) [cytosol]. Glutamine transport (Na, H coupled), encoded by (SLC38A5) or (SLC38A3).
- L-glutamine [cytosol] + D-serine [extracellular space] <=> L-glutamine [extracellular space] + D-serine [cytosol]. D-Serine/Glutamine reversible exchange, encoded by SLC7A10 or SLC3A2.
- sodium(1+) [extracellular space] + L-glutamine [extracellular space] => L-glutamine [cytosol] + sodium(1+) [cytosol]. L-glutamine reversible transport via sodium symport, encoded by (SLC38A1) or (SLC6A14) or (SLC38A2) or (SLC38A4).
- L-glutamine [cytosol] + L-serine [extracellular space] <=> L-serine [cytosol] + L-glutamine [extracellular space]. L-Serine/Glutamine reversible exchange, encoded by SLC7A10 or SLC3A2.
- L-glutamine [cytosol] + L-threonine [extracellular space] <=> L-threonine [cytosol] + L-glutamine [extracellular space]. L-threonine/glycine reversible exchange, encoded by SLC7A10 or SLC3A2.
- sodium(1+) [extracellular space] + L-serine [cytosol] + L-threonine [extracellular space] => sodium(1+) [cytosol] + L-threonine [cytosol] + L-serine [extracellular space]. L-serine/L-threonine Na-dependent exchange (Thr-L in), encoded by (SLC1A4) or (SLC1A5).
- arachidate [cytosol] + sodium(1+) [cytosol] <=> sodium(1+) [extracellular space] + arachidate [extracellular space]. Fatty acid electroneutral transport, encoded by SLC27A5.
- arachidate [extracellular space] <=> arachidate [cytosol]. Fatty acid transport via diffusion, no gene assigned.
- proton [extracellular space] + potassium(1+) [cytosol] + 3 sodium(1+) [extracellular space] + L-aspartate(1-) [extracellular space] => proton [cytosol] + L-aspartate(1-) [cytosol] + potassium(1+) [extracellular space] + 3 sodium(1+) [cytosol]. L-aspartate transport via Na, H symport and K antiport, encoded by (SLC1A6) or (SLC1A1) or (SLC1A3) or (SLC1A2) or (SLC1A7).
- 2 potassium(1+) [cytosol] + 2 sodium(1+) [extracellular space] + Serotonin [extracellular space] <=> Serotonin [cytosol] + 2 potassium(1+) [extracellular space] + 2 sodium(1+) [cytosol]. SRTNt6(2)r, encoded by SLC6A4.
- arachidonate [cytosol] + sodium(1+) [cytosol] <=> sodium(1+) [extracellular space] + arachidonate [extracellular space]. Fatty acid electroneutral transport, encoded by SLC27A5.
- arachidonate [extracellular space] <=> arachidonate [cytosol]. Fatty acid transport via diffusion, no gene assigned.
- sodium(1+) [extracellular space] + (R)-carnitine [extracellular space] => sodium(1+) [cytosol] + (R)-carnitine [cytosol]. L-carnitine inward transport by Na+ symport, encoded by SLC22A5.
- proton [extracellular space] + (R)-carnitine [cytosol] => proton [cytosol] + (R)-carnitine [extracellular space]. L-carnitine outward transport (H+ antiport), encoded by SLC22A4.
- (R)-carnitine [extracellular space] => (R)-carnitine [cytosol]. CRNtuIR, encoded by SLC22A4.
- (R)-carnitine [extracellular space] <=> (R)-carnitine [cytosol]. L carnitine reversible transport, encoded by SLC22A5.
- adrenic acid [cytosol] + sodium(1+) [cytosol] <=> sodium(1+) [extracellular space] + adrenic acid [extracellular space]. Fatty acid electroneutral transport, encoded by (SLC27A5) or (SLC27A2).
- adrenic acid [extracellular space] <=> adrenic acid [cytosol]. Fatty acid transport via diffusion, no gene assigned.
- sodium(1+) [extracellular space] + L-Lysine [extracellular space] => sodium(1+) [cytosol] + L-Lysine [cytosol]. L-lysine transport in via sodium symport, encoded by (SLC6A14) or (SLC22A5).
- sodium(1+) [extracellular space] + L-Lysine [cytosol] + L-serine [extracellular space] => sodium(1+) [cytosol] + L-Lysine [extracellular space] + L-serine [cytosol]. Serine/Lysine Na-dependent exchange (Ser in), encoded by SLC7A7 and SLC3A1.
- L-Lysine [extracellular space] => L-Lysine [cytosol]. LYStiDF, encoded by (SLC7A1) or (SLC7A2) or (SLC38A4) or (SLC7A3).
- L-Lysine [cytosol] + L-argininium(1+) [extracellular space] => L-argininium(1+) [cytosol] + L-Lysine [extracellular space]. Arginine/Lysine exchanger (Arg in), encoded by SLC7A6 and SLC3A2.
- nervonate [cytosol] + sodium(1+) [cytosol] <=> sodium(1+) [extracellular space] + nervonate [extracellular space]. Fatty acid electroneutral transport, encoded by (SLC27A5) or (SLC27A2).
- sodium(1+) [extracellular space] + cytidine [extracellular space] => sodium(1+) [cytosol] + cytidine [cytosol]. Cytidine transport in via sodium symport, encoded by (SLC28A1) or (SLC28A1) or (SLC28A3).
- cytidine [extracellular space] <=> cytidine [cytosol]. Cytidine facilated transport in cytosol, encoded by (SLC29A2) or (SLC29A1).
- 3 sodium(1+) [extracellular space] + hydrogenphosphate [extracellular space] <=> hydrogenphosphate [cytosol] + 3 sodium(1+) [cytosol]. Phosphate transport in/out via three Na+ symporter, encoded by (SLC34A1) or (SLC34A2).
- 2 sodium(1+) [extracellular space] + hydrogenphosphate [extracellular space] <=> hydrogenphosphate [cytosol] + 2 sodium(1+) [cytosol]. Phosphate transport in/out via two Na+ symporter, encoded by SLC34A3.
- proton [cytosol] + 2 sodium(1+) [extracellular space] + L-histidine [extracellular space] <=> proton [extracellular space] + 2 sodium(1+) [cytosol] + L-histidine [cytosol]. Histidine transport (Na, H coupled), encoded by SLC38A3.
- proton [cytosol] + 2 sodium(1+) [extracellular space] + L-serine [extracellular space] <=> proton [extracellular space] + 2 sodium(1+) [cytosol] + L-serine [cytosol]. Serine transport (Na, H coupled), encoded by SLC38A5.
- 2 sodium(1+) [extracellular space] + D-galactose [extracellular space] <=> D-galactose [cytosol] + 2 sodium(1+) [cytosol]. Galactose transport via sodium symport, encoded by SLC5A1.
- D-galactose [extracellular space] <=> D-galactose [cytosol]. Galactose transport (uniport), encoded by (SLC2A8) or (SLC2A1) or (SLC2A3) or (SLC2A2) or (SLC2A10).
- 2 proton [extracellular space] + D-galactose [extracellular space] <=> 2 proton [cytosol] + D-galactose [cytosol]. D-galactose transport  via proton symport, encoded by SLC5A1.
- sodium(1+) [extracellular space] + D-galactose [extracellular space] <=> D-galactose [cytosol] + sodium(1+) [cytosol]. Galactose transport via sodium symport, encoded by SLC5A9.
- D-glucose [extracellular space] + 2 sodium(1+) [extracellular space] <=> D-glucose [cytosol] + 2 sodium(1+) [cytosol]. Glucose transport via sodium symport, encoded by SLC5A1.
- D-glucose [extracellular space] <=> D-glucose [cytosol]. GLCt1r, encoded by (SLC2A11) or (SLC2A4) or (SLC2A9) or (SLC2A12) or (SLC2A1) or (SLC2A6) or (SLC2A8) or (SLC2A2) or (SLC2A7) or (SLC2A9) or (SLC2A14) or (SLC2A3) or (SLC2A10).
- 2 proton [extracellular space] + D-glucose [extracellular space] <=> 2 proton [cytosol] + D-glucose [cytosol]. D-glucose transport in via proton symport, encoded by SLC5A1.
- proton [extracellular space] + D-glucose [extracellular space] <=> proton [cytosol] + D-glucose [cytosol]. GLCt2r, encoded by SLC5A2.
- D-glucose [extracellular space] + sodium(1+) [extracellular space] <=> D-glucose [cytosol] + sodium(1+) [cytosol]. Glucose transport via sodium symport, encoded by (SLC5A9) or (SLC5A12) or (SLC5A3) or (SLC5A10) or (SLC5A2).
- sodium(1+) [extracellular space] <=> sodium(1+) [cytosol]. Sodium transport (uniport), encoded by (SLC5A3) or (SLC5A1) or (SLC5A5).
- 2 sodium(1+) [extracellular space] + myo-inositol [extracellular space] <=> myo-inositol [cytosol] + 2 sodium(1+) [cytosol]. Inositol transport via sodium symport, encoded by SLC5A11.
- proton [extracellular space] + myo-inositol [extracellular space] <=> proton [cytosol] + myo-inositol [cytosol]. INSTt2r, encoded by SLC2A13.
- sodium(1+) [extracellular space] + myo-inositol [extracellular space] <=> myo-inositol [cytosol] + sodium(1+) [cytosol]. Inositol transport via sodium symport, encoded by SLC5A3.
- 2 sodium(1+) [extracellular space] + iodide [extracellular space] <=> 2 sodium(1+) [cytosol] + iodide [cytosol]. Na+ / iodide cotransport, encoded by SLC5A5.
- iodide [extracellular space] <=> iodide [cytosol]. Iodide uniport, encoded by SLC5A8.
- choline [extracellular space] + sodium(1+) [extracellular space] <=> sodium(1+) [cytosol] + choline [cytosol]. Choline, sodium cotransport, encoded by SLC5A7.
- choline [extracellular space] <=> choline [cytosol]. Choline uniport, encoded by (SLC22A2) or (SLC22A5) or (SLC22A2).
- sodium(1+) [extracellular space] + D-fructose [extracellular space] <=> sodium(1+) [cytosol] + D-fructose [cytosol]. D-fructose transport  via sodium cotransport, encoded by SLC5A9.
- D-fructose [extracellular space] <=> D-fructose [cytosol]. D-fructose transport in via uniport, encoded by (SLC2A8) or (SLC2A2) or (SLC2A7) or (SLC2A5) or (SLC2A11).
- sodium(1+) [extracellular space] + D-mannose [extracellular space] <=> sodium(1+) [cytosol] + D-mannose [cytosol]. D-mannose transport via sodium cotransport, encoded by SLC5A9.
- D-mannose [extracellular space] <=> D-mannose [cytosol]. Mannose transport (uniport), encoded by (SLC2A1) or (SLC2A3) or (SLC2A2).
- 2 sodium(1+) [extracellular space] + creatine [extracellular space] <=> 2 sodium(1+) [cytosol] + creatine [cytosol]. CREATt4(2)r, encoded by (SLC6A8) or (SLC6A10P).
- 2 sodium(1+) [extracellular space] + gamma-aminobutyric acid [extracellular space] <=> gamma-aminobutyric acid [cytosol] + 2 sodium(1+) [cytosol]. ABUTt4(2)r, encoded by (SLC6A1) or (SLC6A11) or (SLC6A13) or (SLC6A12).
- ATP(4-) [cytosol] + water [cytosol] + 3 gamma-aminobutyric acid [cytosol] => proton [cytosol] + ADP [cytosol] + hydrogenphosphate [cytosol] + 3 gamma-aminobutyric acid [extracellular space]. GABA secretion via secretory vesicle (ATP driven), encoded by SLC32A1.
- proton [extracellular space] + gamma-aminobutyric acid [extracellular space] <=> proton [cytosol] + gamma-aminobutyric acid [cytosol]. 4 aminobutyrate reversible transport in via proton symport, encoded by SLC36A1.
- 2 sodium(1+) [extracellular space] + glycine betaine [extracellular space] <=> glycine betaine [cytosol] + 2 sodium(1+) [cytosol]. GLYBt4(2)r, encoded by SLC6A12.
- 2 sodium(1+) [extracellular space] + Norepinephrine [extracellular space] <=> 2 sodium(1+) [cytosol] + Norepinephrine [cytosol]. NRPPHRt4(2)r, encoded by (SLC6A2) or (SLC6A3).
- 2 sodium(1+) [extracellular space] + Dopamine [extracellular space] <=> Dopamine [cytosol] + 2 sodium(1+) [cytosol]. DOPAt4(2)r, encoded by (SLC6A2) or (SLC6A3).
- 2 ATP(4-) [cytosol] + 2 water [cytosol] + 3 Dopamine [cytosol] => 2 proton [cytosol] + 2 ADP [cytosol] + 2 hydrogenphosphate [cytosol] + 3 Dopamine [extracellular space]. Dopamine secretion via secretory vesicle (ATP driven), encoded by (SLC18A1) or (SLC18A2).
- Dopamine [extracellular space] <=> Dopamine [cytosol]. Dopamine uniport, encoded by (SLC22A3) or (SLC22A2) or (SLC22A2).
- 2 sodium(1+) [extracellular space] + taurine [extracellular space] <=> 2 sodium(1+) [cytosol] + taurine [cytosol]. TAURt4(2)r, encoded by SLC6A6.
- 2 sodium(1+) [extracellular space] + L-proline [extracellular space] <=> 2 sodium(1+) [cytosol] + L-proline [cytosol]. PROt4(2)r, encoded by SLC6A7.
- ammonium [extracellular space] + sodium(1+) [cytosol] <=> ammonium [cytosol] + sodium(1+) [extracellular space]. Sodium/ammonium proton antiporter, encoded by (SLC9A1) or (SLC9A3) or (SLC9A2).
- sodium(1+) [extracellular space] + guanosine [extracellular space] => sodium(1+) [cytosol] + guanosine [cytosol]. Guanosine transport in via sodium symport, encoded by (SLC28A2) or (SLC28A3).
- guanosine [extracellular space] <=> guanosine [cytosol]. Guanosine facilated transport in cytosol, encoded by (SLC29A2) or (SLC29A1).
- proton [extracellular space] + sodium(1+) [cytosol] <=> proton [cytosol] + sodium(1+) [extracellular space]. Sodium proton antiporter  HNA is 11, encoded by (SLC9A4) or (SLC9A1) or (SLC9A3) or (SLC9A2) or (SLC9A5).
- inosine [extracellular space] + sodium(1+) [extracellular space] => inosine [cytosol] + sodium(1+) [cytosol]. Inosine transport in via sodium symport, encoded by (SLC28A2) or (SLC28A3).
- inosine [extracellular space] <=> inosine [cytosol]. Inosine transport (diffusion), encoded by (SLC29A2) or (SLC29A1).
- sodium(1+) [extracellular space] + (S)-lactate [extracellular space] <=> (S)-lactate [cytosol] + sodium(1+) [cytosol]. L-LACt4r, no gene assigned.
- proton [extracellular space] + (S)-lactate [extracellular space] <=> proton [cytosol] + (S)-lactate [cytosol]. L-LACt2r, encoded by (SLC16A7) or (SLC16A8) or (SLC16A1) or (SLC16A3).
- adenosine [extracellular space] + 2 sodium(1+) [extracellular space] => adenosine [cytosol] + 2 sodium(1+) [cytosol]. Adenosine transport (1:2 Na/Adn cotransport), encoded by SLC28A3.
- adenosine [extracellular space] <=> adenosine [cytosol]. Adenosine facilated transport in cytosol, encoded by (SLC29A2) or (SLC29A1).
- 2 sodium(1+) [extracellular space] + cytidine [extracellular space] => 2 sodium(1+) [cytosol] + cytidine [cytosol]. Cytidine transport (1:2 Na/cytd cotransport), encoded by SLC28A3.
- 2 sodium(1+) [extracellular space] + guanosine [extracellular space] => 2 sodium(1+) [cytosol] + guanosine [cytosol]. Guanosine transport in via sodium (1:2) symport, encoded by SLC28A3.
- inosine [extracellular space] + 2 sodium(1+) [extracellular space] => inosine [cytosol] + 2 sodium(1+) [cytosol]. Inosine transport in via sodium (1:2) symport, encoded by SLC28A3.
- 2 sodium(1+) [extracellular space] + thymidine [extracellular space] => 2 sodium(1+) [cytosol] + thymidine [cytosol]. Thymidine transport (1:2 Na/Thymd cotransport), encoded by SLC28A3.
- 2 sodium(1+) [extracellular space] + uridine [extracellular space] => 2 sodium(1+) [cytosol] + uridine [cytosol]. Uridine transport in via sodium symport (1:2), encoded by SLC28A3.
- uridine [extracellular space] <=> uridine [cytosol]. Uridine facilated transport in cytosol, encoded by (SLC29A2) or (SLC29A1).
- sodium(1+) [extracellular space] + uridine [extracellular space] => sodium(1+) [cytosol] + uridine [cytosol]. Uridine transport in via sodium symport, encoded by (SLC28A1) or (SLC28A1) or (SLC28A3) or (SLC28A2).
- sodium(1+) [extracellular space] + thymidine [extracellular space] => sodium(1+) [cytosol] + thymidine [cytosol]. Thymidine transport in via sodium symport, encoded by (SLC28A1) or (SLC28A1) or (SLC28A3).
- adenosine [extracellular space] + sodium(1+) [extracellular space] => adenosine [cytosol] + sodium(1+) [cytosol]. Adenosine transport (Na/Adn cotransport), encoded by (SLC28A1) or (SLC28A1) or (SLC28A3) or (SLC28A2).
- sodium(1+) [extracellular space] + L-histidine [extracellular space] => sodium(1+) [cytosol] + L-histidine [cytosol]. L-histidine transport in via sodium symport, encoded by (SLC6A14) or (SLC38A2).
- sodium(1+) [extracellular space] + L-proline [extracellular space] => sodium(1+) [cytosol] + L-proline [cytosol]. Na+/Proline-L symporter, encoded by (SLC38A4) or (SLC38A1) or (SLC38A2).
- proton [extracellular space] + L-proline [extracellular space] <=> proton [cytosol] + L-proline [cytosol]. L proline reversible transport via proton symport, encoded by SLC36A1.
- sodium(1+) [extracellular space] + L-leucine [extracellular space] => sodium(1+) [cytosol] + L-leucine [cytosol]. L-leucine transport in via sodium symport, encoded by (SLC38A1) or (SLC7A3) or (SLC3A2) or (SLC7A2) or (SLC7A1) or (SLC6A14) or (SLC38A4).
- L-leucine [cytosol] + L-methionine [extracellular space] => L-methionine [cytosol] + L-leucine [extracellular space]. Methionine/Leucine exchange (Met in), encoded by SLC3A2 and SLC7A5.
- L-leucine [extracellular space] <=> L-leucine [cytosol]. L-leucine transport via diffusion, encoded by (SLC43A1) or (SLC43A2).
- L-methionine [extracellular space] <=> L-methionine [cytosol]. L-methionine transport via diffusion (extracellular to cytosol), encoded by (SLC43A1) or (SLC43A2).
- sodium(1+) [extracellular space] + L-argininium(1+) [extracellular space] => L-argininium(1+) [cytosol] + sodium(1+) [cytosol]. L-arginine transport in via sodium symport, encoded by SLC6A14.
- sodium(1+) [extracellular space] + L-isoleucine [extracellular space] => sodium(1+) [cytosol] + L-isoleucine [cytosol]. L-isoleucine transport in via sodium symport, encoded by SLC6A14.
- L-isoleucine [extracellular space] <=> L-isoleucine [cytosol]. L-isoleucine transport via diffusion (extracellular to cytosol), encoded by (SLC43A1) or (SLC43A2).
- sodium(1+) [extracellular space] + L-tryptophan [extracellular space] => sodium(1+) [cytosol] + L-tryptophan [cytosol]. L-tryptophan transport in via sodium symport, encoded by SLC6A14.
- L-tryptophan [extracellular space] <=> L-tryptophan [cytosol]. L-tryptophan transport, encoded by SLC16A10.
- sodium(1+) [extracellular space] + L-tyrosine [extracellular space] => sodium(1+) [cytosol] + L-tyrosine [cytosol]. L-tyrosine transport in via sodium symport, encoded by SLC6A14.
- L-tyrosine [extracellular space] <=> L-tyrosine [cytosol]. L-tyrosine transport, encoded by SLC16A10.
- sodium(1+) [extracellular space] + L-valine [extracellular space] => sodium(1+) [cytosol] + L-valine [cytosol]. L-valine transport in via sodium symport, encoded by SLC6A14.
- L-valine [extracellular space] <=> L-valine [cytosol]. L-valine transport via diffusion (extracellular to cytosol), encoded by (SLC43A1) or (SLC43A2).
- sodium(1+) [extracellular space] + L-methionine [extracellular space] => sodium(1+) [cytosol] + L-methionine [cytosol]. L-methionine transport in via sodium symport, encoded by (SLC38A1) or (SLC6A14) or (SLC38A2) or (SLC22A5).
- sodium(1+) [extracellular space] + L-phenylalanine [extracellular space] => sodium(1+) [cytosol] + L-phenylalanine [cytosol]. L-phenylalanine transport in via sodium symport, encoded by (SLC38A2) or (SLC7A3) or (SLC6A14) or (SLC7A2) or (SLC38A1) or (SLC7A1) or (SLC38A4).
- L-phenylalanine [extracellular space] <=> L-phenylalanine [cytosol]. L-phenylalanine transport via diffusion (extracellular to cytosol), encoded by (SLC16A10) or (SLC43A2).
- sodium(1+) [extracellular space] + L-threonine [extracellular space] => sodium(1+) [cytosol] + L-threonine [cytosol]. L-threonine  via sodium symport, encoded by (SLC6A14) or (SLC38A1) or (SLC38A2).
- sodium(1+) [extracellular space] + L-serine [extracellular space] => sodium(1+) [cytosol] + L-serine [cytosol]. L-serine via sodium symport, encoded by (SLC38A1) or (SLC6A14) or (SLC38A2) or (SLC38A4).
- L-serine [cytosol] + L-cystine [extracellular space] => L-serine [extracellular space] + L-cystine [cytosol]. L-cystine/glycine exchanger (cystine in), encoded by SLC3A1 and SLC7A9.
- sodium(1+) [extracellular space] + L-homoserine [extracellular space] => sodium(1+) [cytosol] + L-homoserine [cytosol]. L-homoserine via sodium symport, encoded by (SLC7A1) or (SLC7A3) or (SLC7A2).
- sodium(1+) [extracellular space] + L-alanine [extracellular space] => sodium(1+) [cytosol] + L-alanine [cytosol]. Alanine-Sodium symporter, encoded by (SLC38A2) or (SLC7A2) or (SLC6A14) or (SLC7A1) or (SLC38A1) or (SLC38A4) or (SLC7A3).
- ATP(4-) [cytosol] + water [cytosol] + 2 sodium(1+) [extracellular space] + Biotin [extracellular space] => proton [cytosol] + ADP [cytosol] + hydrogenphosphate [cytosol] + 2 sodium(1+) [cytosol] + Biotin [cytosol]. Biotin transport via sodium symport, encoded by SLC5A6.
- proton [extracellular space] + Biotin [extracellular space] <=> proton [cytosol] + Biotin [cytosol]. BTNt2, encoded by SLC16A1.
- ATP(4-) [cytosol] + water [cytosol] + 2 sodium(1+) [extracellular space] + lipoic acid [extracellular space] => proton [cytosol] + ADP [cytosol] + hydrogenphosphate [cytosol] + 2 sodium(1+) [cytosol] + lipoic acid [cytosol]. Lipoate transport via sodium symport, encoded by SLC5A6.
- ATP(4-) [cytosol] + water [cytosol] + 2 sodium(1+) [extracellular space] + (R)-Pantothenate [extracellular space] => proton [cytosol] + ADP [cytosol] + hydrogenphosphate [cytosol] + 2 sodium(1+) [cytosol] + (R)-Pantothenate [cytosol]. Pantothenate sodium symporter  II, encoded by SLC5A6.
- 2 ATP(4-) [cytosol] + 2 water [cytosol] + 3 Norepinephrine [cytosol] => 2 proton [cytosol] + 2 ADP [cytosol] + 2 hydrogenphosphate [cytosol] + 3 Norepinephrine [extracellular space]. Noradrenaline secretion via secretory vesicle (ATP driven), encoded by (SLC18A1) or (SLC18A2).
- Norepinephrine [extracellular space] <=> Norepinephrine [cytosol]. Norepinephrine uniport, encoded by (SLC22A3) or (SLC22A2) or (SLC22A2).
- Serotonin [extracellular space] <=> Serotonin [cytosol]. Serotonin uniport, encoded by (SLC22A1) or (SLC22A2) or (SLC22A2).
- taurocholic acid [extracellular space] <=> taurocholic acid [cytosol]. Bile acid intracellular transport, no gene assigned.
- ATP(4-) [cytosol] + water [cytosol] + Prostaglandin E2 [cytosol] => proton [cytosol] + ADP [cytosol] + hydrogenphosphate [cytosol] + Prostaglandin E2 [extracellular space]. Prostaglandine E2 transport (ATP-dependent), encoded by ABCC4.
- Prostaglandin E2 [extracellular space] <=> Prostaglandin E2 [cytosol]. Prostaglandin uniport, encoded by (SLC22A2) or (SLC22A2) or (SLC22A1).
- 2 hydrogencarbonate [cytosol] + chloride [extracellular space] => chloride [cytosol] + 2 hydrogencarbonate [extracellular space]. Chloride transport via bicarbonate countertransport, encoded by (SLC26A8) or (SLC26A4) or (SLC26A8) or (SLC26A9) or (SLC26A3) or (SLC26A9) or (SLC26A2) or (SLC26A7) or (SLC26A7).
- oxalate(2-) [cytosol] + 2 sulfate [extracellular space] => 2 sulfate [cytosol] + oxalate(2-) [extracellular space]. Sulfate transport via oxalate countertransport (2:1), encoded by (SLC26A6) or (SLC26A6) or (SLC26A6).
- oxalate(2-) [cytosol] + 2 chloride [extracellular space] => 2 chloride [cytosol] + oxalate(2-) [extracellular space]. Chloride transport via oxalate countertransport (2:1), encoded by (SLC26A6) or (SLC26A6) or (SLC26A6).
- formate [cytosol] + 2 chloride [extracellular space] => 2 chloride [cytosol] + formate [extracellular space]. Chloride transport via formate countertransport (2:1), encoded by (SLC26A6) or (SLC26A6) or (SLC26A6).
- Protoheme [extracellular space] => Protoheme [cytosol]. Heme transport, encoded by SLC46A1.
- ammonium [cytosol] + proton [extracellular space] <=> proton [cytosol] + ammonium [extracellular space]. Ammonia transport via proton antiport, encoded by (RHBG) or (RHAG).
- Urea [extracellular space] <=> Urea [cytosol]. Urea transport via facilitate diffusion, encoded by (SLC5A1) or (SLC14A1) or (SLC5A5) or (SLC14A2).
- water [extracellular space] + Urea [extracellular space] <=> water [cytosol] + Urea [cytosol]. Urea, water cotransport, encoded by SLC5A1.
- 2 proton [extracellular space] + L-cysteinylglycine [extracellular space] => 2 proton [cytosol] + L-cysteinylglycine [cytosol]. CGLYt3(2), encoded by SLC15A2.
- proton [extracellular space] + butyrate [extracellular space] <=> proton [cytosol] + butyrate [cytosol]. Butyrate transport via proton symport, reversible, encoded by SLC16A1.
- proton [extracellular space] + (R)-lactate [extracellular space] <=> proton [cytosol] + (R)-lactate [cytosol]. D-LACt2, encoded by (SLC16A7) or (SLC16A8) or (SLC16A1) or (SLC16A3).
- proton [extracellular space] + acetoacetate [extracellular space] <=> proton [cytosol] + acetoacetate [cytosol]. Acetoacetate transport via proton symport, encoded by (SLC16A1) or (SLC16A7).
- L-dopa [extracellular space] <=> L-dopa [cytosol]. 3,4-Dihydroxy-L-phenylalanine transport, encoded by SLC16A10.
- proton [extracellular space] + Acetone [extracellular space] <=> proton [cytosol] + Acetone [cytosol]. Acetone transport via proton symport, encoded by (SLC16A1) or (SLC16A3) or (SLC16A7).
- proton [extracellular space] + pyruvate [extracellular space] <=> proton [cytosol] + pyruvate [cytosol]. PYRt2r, encoded by (SLC16A3) or (SLC16A7) or (SLC16A1).
- proton [extracellular space] + 2-Hydroxybutyrate [extracellular space] <=> proton [cytosol] + 2-Hydroxybutyrate [cytosol]. 2 hydroxybutyrate cotransport with proton, encoded by (SLC16A3) or (SLC16A7) or (SLC16A1).
- 2 ATP(4-) [cytosol] + 2 water [cytosol] + 3 Adrenaline [cytosol] => 2 proton [cytosol] + 2 ADP [cytosol] + 2 hydrogenphosphate [cytosol] + 3 Adrenaline [extracellular space]. Adrenaline secretion via secretory vesicle (ATP driven), encoded by (SLC18A1) or (SLC18A2).
- 2 ATP(4-) [cytosol] + 2 water [cytosol] + 3 5-hydroxy-L-tryptophan [cytosol] => 2 proton [cytosol] + 2 ADP [cytosol] + 2 hydrogenphosphate [cytosol] + 3 5-hydroxy-L-tryptophan [extracellular space]. 5-hydroxy-L-tryptophan secretion via secretory vesicle (ATP driven), encoded by (SLC18A1) or (SLC18A2).
- 2 ATP(4-) [cytosol] + 2 water [cytosol] + 3 acetylcholine [cytosol] => 2 proton [cytosol] + 2 ADP [cytosol] + 2 hydrogenphosphate [cytosol] + 3 acetylcholine [extracellular space]. Acetylcholine secretion via secretory vesicle (ATP driven), encoded by SLC18A3.
- proton [cytosol] + thiamine(1+) [extracellular space] <=> proton [extracellular space] + thiamine(1+) [cytosol]. Thiamine transport in via proton  antiport, encoded by (SLC19A3) or (SLC19A2).
- proton [cytosol] + Biotin [extracellular space] => proton [extracellular space] + Biotin [cytosol]. Biotin uptake (antiport), encoded by SLC19A3.
- Prostaglandin F2alpha [extracellular space] <=> Prostaglandin F2alpha [cytosol]. Prostaglandin uniport, encoded by (SLC22A2) or (SLC22A2) or (SLC22A1).
- Debrisoquine c [extracellular space] <=> Debrisoquine c [cytosol]. DEBRISOQUINEt, encoded by (SLC22A2) or (SLC22A2).
- adenine [extracellular space] <=> adenine [cytosol]. Adenine transport via diffusion, encoded by SLC29A2.
- cytosine [extracellular space] <=> cytosine [cytosol]. Cytosine transport via facilated diffusion, encoded by SLC29A2.
- guanine [extracellular space] <=> guanine [cytosol]. Guanine transport, encoded by SLC29A2.
- hypoxanthine [extracellular space] <=> hypoxanthine [cytosol]. Hypoxanthine transport, encoded by SLC29A2.
- thymine [extracellular space] <=> thymine [cytosol]. Thymine reversible transport via facilated diffusion, encoded by SLC29A2.
- uracil [extracellular space] <=> uracil [cytosol]. Uracil transport via facilated diffusion, encoded by SLC29A2.
- thymidine [extracellular space] => thymidine [cytosol]. Thymd transport, encoded by (SLC29A2) or (SLC29A1).
- maltose [extracellular space] <=> maltose [cytosol]. Maltose transport (uniport), encoded by SLC2A3.
- aldehydo-D-xylose [extracellular space] <=> aldehydo-D-xylose [cytosol]. D xylose reversible transport, encoded by SLC2A3.
- D-Glucosamine [extracellular space] <=> D-Glucosamine [cytosol]. Glucosamine transport (uniport), encoded by (SLC2A1) or (SLC2A4) or (SLC2A2).
- dehydroascorbic acid [extracellular space] <=> dehydroascorbic acid [cytosol]. Dehydroascorbate transport (uniport), encoded by (SLC2A3) or (SLC2A1) or (SLC2A4).
- ATP(4-) [cytosol] + water [cytosol] + 3 beta-alanine [cytosol] => proton [cytosol] + ADP [cytosol] + hydrogenphosphate [cytosol] + 3 beta-alanine [extracellular space]. B-alanine secretion via secretory vesicle (ATP driven), encoded by SLC32A1.
- Acetyl-CoA [cytosol] <=> Acetyl-CoA [Golgi apparatus]. Acetyl-coa transport, encoded by SLC33A1.
- proton [extracellular space] + D-proline [extracellular space] <=> proton [cytosol] + D-proline [cytosol]. D-proline reversible transport via proton symport, encoded by SLC36A1.
- L-histidine [extracellular space] => L-histidine [cytosol]. L-histidine transport via diffusion (extracellular to cytosol), encoded by SLC38A4.
- water [extracellular space] <=> water [cytosol]. H2O transport via diffusion, encoded by SLC5A1.
- L-argininium(1+) [extracellular space] => L-argininium(1+) [cytosol]. ARGtiDF, encoded by (SLC7A1) or (SLC7A2) or (SLC38A4) or (SLC7A3).
- ornithinium(1+) [extracellular space] => ornithinium(1+) [cytosol]. ORNtiDF, encoded by (SLC7A2) or (SLC7A1) or (SLC7A3).